Xylene degradation in Neisseria meningitidis LNP21362
Subsystem of 1386087.3 (emmamglass/PATHGENN), a genome-scale metabolic model of Neisseria meningitidis LNP21362. It holds 5 reactions and 2 genes.
The model file names no subsystems; reactions are grouped by the subsystem or pathway that their identifiers have in BiGG, VMH, KEGG or MetaCyc, so a group may be only a fragment of its pathway.
Gene identifiers with a prefix, such as bcen:DM39_5093, appear to be sequence matches in KEGG and can belong to other species.

- Toluate + NADPH + O2 + H+ => 4-Methylcyclohexa-3,5-diene-1,2-cis-diol-1-carboxylic acid + NADP in the cytosol. rxn03603 (EC 1.14.12.-), encoded by bcen:DM39_5093.
- o-Toluate + NADH + O2 + H+ => 1,2-Dihydroxy-6-methylcyclohexa-3,5-dienecarboxylate + NAD in the cytosol. rxn03728 (EC 1.14.12.-), encoded by bcen:DM39_5093.
- NADH + O2 + H+ + Toluate => 4-Methylcyclohexa-3,5-diene-1,2-cis-diol-1-carboxylic acid + NAD in the cytosol. benzoate 1,2-dioxygenase (EC 1.14.12.-), encoded by bcen:DM39_5093.
- m-toluate + NADH + O2 + H+ => 1,2-Dihydroxy-3-methylcyclohexa-3,5-dienecarboxylate + NAD in the cytosol. benzoate 1,2-dioxygenase (EC 1.14.12.-), encoded by bcen:DM39_5093.
- 2-Hydroxy-5-methyl-cis,cis-muconate <=> 2-Oxo-5-methyl-cis-muconate in the cytosol. 2-Hydroxy-5-Methyl-Cis,Cis-Muconate 2-Oxo-5-Methyl-Cis-Muconate Isomerase (EC 5.3.2.-), encoded by nme:NMB1474.